One subsystem of AGORA2 Helicobacter pylori HP260ASii, a genome-scale metabolic model of Helicobacter pylori HP260ASii, version 2.01: 10 reactions and 10 genes.
Reactions are grouped by the subsystem they have in other AGORA2 strains.

reaction | equation | compartment | EC | gene rule | PMID
L-alanine dehydrogenase | L-alanine + H2O + NAD+ -> H+ + NADH + Ammonium + Pyruvate | cytoplasm | 1.4.1.1 | 1159078.3.775.peg | -
Alanine Racemase | L-alanine <-> D-alanine | cytoplasm | 5.1.1.1 | 1159078.3.16.peg | -
D-alanine--D-alanine ligase (EC 6.3.2.4) | 2 D-alanine + ATP -> ADP + D-Alanyl-D-alanine + H+ + phosphate | cytoplasm | 6.3.2.4 | - | -
D-Amino acid dehydrogenase | D-alanine + FAD + H2O -> FADH2 + Ammonium + Pyruvate | cytoplasm | 1.4.99.1 | HMPREF1450_RS04070 | -
Argininosuccinate Lyase | N(omega)-(L-Arginino)succinate <-> L-arginine + Fumarate | cytoplasm | 4.3.2.1 | 1159078.3.839_25.peg | -
L Aspartate ammonia ligase ADP forming, irreversible | L-aspartate + ATP + Ammonium -> ADP + L-asparagine + H+ + phosphate | cytoplasm | - | WP_001952351.1 | -
L-Asparagine:hydroxylamine gamma-aspartyltransferase | L-asparagine + H+ + Hydroxylamine <-> L-Aspartylhydroxamate + Ammonium | cytoplasm | - | WP_000117362.1 | -
L-Asparagine Amidohydrolase / Cyanoamino Acid Metabolism / Nitrogen Metabolism Ec:3.5.1.1 Ec:3.5.1.38 | L-asparagine + H2O -> L-aspartate + Ammonium | cytoplasm | 3.5.1.38 | 1159078.3.849_15.peg | -
L-aspartase | L-aspartate -> Fumarate + Ammonium | cytoplasm | 4.3.1.1 | WP_001217501.1 or HMPREF1450_RS09605 | -
Aspartate Transaminase | 2-Oxoglutarate + L-aspartate <-> L-glutamate + Oxaloacetate | cytoplasm | 2.6.1.1 | 1159078.3.1030.peg | -

Subsystem: Alanine and aspartate metabolism